One subsystem of Clostridium sp. SS2/1 (cgj-tang/MAMBO_MCMC_run), a genome-scale metabolic model of Clostridium sp. SS2/1: 57 reactions and 10 genes.
The model file names no subsystems; reactions are grouped by the subsystem or pathway that their identifiers have in BiGG, VMH, KEGG or MetaCyc, so a group may be only a fragment of its pathway.

1. 10-methyl-undecanoyl-ACPmalonyl-[acyl-carrier-protein] C-acyltransferase (decarboxylating), EC 2.3.1.41
   10-methyl-undecanoyl-ACP + H+ + Malonyl-[acyl-carrier protein] -> 12-methyl-3-oxo-tridecanoyl-ACP + acyl carrier protein + CO2  (cytosol)
   Genes: 0000000.0.peg.2131 and 0000000.0.peg.2318

2. 12-methyl-3-oxo-tridecanoyl-ACPNADP+ oxidoreductase, EC 1.1.1.100
   12-methyl-3-oxo-tridecanoyl-ACP + H+ + NADPH <-> 12-methyl-3-hydroxy-tridecanoyl-ACP + NADP+  (cytosol)
   Genes: 0000000.0.peg.1247 or 0000000.0.peg.2132 or 0000000.0.peg.2921 or 0000000.0.peg.698

3. 12-methyl-3-hydroxy-tridecanoyl-ACP hydro-lyase, EC 4.2.1.59
   12-methyl-3-hydroxy-tridecanoyl-ACP -> 12-methyl-trans-tridec-2-enoyl-ACP + H2O  (cytosol)
   Genes: 0000000.0.peg.2129

4. 10-methyl-dodecanoyl-ACPmalonyl-[acyl-carrier-protein] C-acyltransferase (decarboxylating), EC 2.3.1.41
   10-methyl-dodecanoyl-ACP + H+ + Malonyl-[acyl-carrier protein] -> 12-methyl-3-oxo-tetra-decanoyl-ACP + acyl carrier protein + CO2  (cytosol)
   Genes: 0000000.0.peg.2131 and 0000000.0.peg.2318

5. 12-methyl-3-oxo-tetra-decanoyl-ACPNADP+ oxidoreductase, EC 1.1.1.100
   12-methyl-3-oxo-tetra-decanoyl-ACP + H+ + NADPH <-> 12-methyl-3-hydroxy-tetra-decanoyl-ACP + NADP+  (cytosol)
   Genes: 0000000.0.peg.1247 or 0000000.0.peg.2132 or 0000000.0.peg.2921 or 0000000.0.peg.698

6. 12-methyl-3-hydroxy-tetra-decanoyl-ACP hydro-lyase, EC 4.2.1.59
   12-methyl-3-hydroxy-tetra-decanoyl-ACP -> 12-methyl-trans-tetra-dec-2-enoyl-ACP + H2O  (cytosol)
   Genes: 0000000.0.peg.2129

7. 11-methyl-dodecanoyl-ACPmalonyl-[acyl-carrier-protein] C-acyltransferase (decarboxylating), EC 2.3.1.41
   11-methyl-dodecanoyl-ACP + H+ + Malonyl-[acyl-carrier protein] -> 13-methyl-3-oxo-tetra-decanoyl-ACP + acyl carrier protein + CO2  (cytosol)
   Genes: 0000000.0.peg.2131 and 0000000.0.peg.2318

8. 13-methyl-3-oxo-tetra-decanoyl-ACPNADP+ oxidoreductase, EC 1.1.1.100
   13-methyl-3-oxo-tetra-decanoyl-ACP + H+ + NADPH <-> 13-methyl-3-hydroxy-tetra-decanoyl-ACP + NADP+  (cytosol)
   Genes: 0000000.0.peg.1247 or 0000000.0.peg.2132 or 0000000.0.peg.2921 or 0000000.0.peg.698

9. 13-methyl-3-hydroxy-tetra-decanoyl-ACP hydro-lyase, EC 4.2.1.59
   13-methyl-3-hydroxy-tetra-decanoyl-ACP -> 13-methyl-trans-tetra-dec-2-enoyl-ACP + H2O  (cytosol)
   Genes: 0000000.0.peg.2129

10. 12-methyl-tridecanoyl-ACPmalonyl-[acyl-carrier-protein] C-acyltransferase (decarboxylating), EC 2.3.1.41
   12-methyl-tridecanoyl-ACP + H+ + Malonyl-[acyl-carrier protein] -> 14-methyl-3-oxo-pentadecanoyl-ACP + acyl carrier protein + CO2  (cytosol)
   Genes: 0000000.0.peg.2131 and 0000000.0.peg.2318

11. 14-methyl-3-oxo-pentadecanoyl-ACPNADP+ oxidoreductase, EC 1.1.1.100
   14-methyl-3-oxo-pentadecanoyl-ACP + H+ + NADPH <-> 14-methyl-3-hydroxy-pentadecanoyl-ACP + NADP+  (cytosol)
   Genes: 0000000.0.peg.1247 or 0000000.0.peg.2132 or 0000000.0.peg.2921 or 0000000.0.peg.698

12. 14-methyl-3-hydroxy-pentadecanoyl-ACP hydro-lyase, EC 4.2.1.59
   14-methyl-3-hydroxy-pentadecanoyl-ACP -> 14-methyl-trans-pentadec-2-enoyl-ACP + H2O  (cytosol)
   Genes: 0000000.0.peg.2129

13. 12-methyl-tetra-decanoyl-ACPmalonyl-[acyl-carrier-protein] C-acyltransferase (decarboxylating), EC 2.3.1.41
   12-methyl-tetra-decanoyl-ACP + H+ + Malonyl-[acyl-carrier protein] -> 14-methyl-3-oxo-hexa-decanoyl-ACP + acyl carrier protein + CO2  (cytosol)
   Genes: 0000000.0.peg.2131 and 0000000.0.peg.2318

14. 14-methyl-3-oxo-hexa-decanoyl-ACPNADP+ oxidoreductase, EC 1.1.1.100
   14-methyl-3-oxo-hexa-decanoyl-ACP + H+ + NADPH <-> 14-methyl-3-hydroxy-hexa-decanoyl-ACP + NADP+  (cytosol)
   Genes: 0000000.0.peg.1247 or 0000000.0.peg.2132 or 0000000.0.peg.2921 or 0000000.0.peg.698

15. 14-methyl-3-hydroxy-hexa-decanoyl-ACP hydro-lyase, EC 4.2.1.59
   14-methyl-3-hydroxy-hexa-decanoyl-ACP -> 14-methyl-trans-hexa-dec-2-enoyl-ACP + H2O  (cytosol)
   Genes: 0000000.0.peg.2129

16. 13-methyl-tetra-decanoyl-ACPmalonyl-[acyl-carrier-protein] C-acyltransferase (decarboxylating), EC 2.3.1.41
   13-methyl-tetra-decanoyl-ACP + H+ + Malonyl-[acyl-carrier protein] -> 15-methyl-3-oxo-hexa-decanoyl-ACP + acyl carrier protein + CO2  (cytosol)
   Genes: 0000000.0.peg.2131 and 0000000.0.peg.2318

17. 15-methyl-3-oxo-hexa-decanoyl-ACPNADP+ oxidoreductase, EC 1.1.1.100
   15-methyl-3-oxo-hexa-decanoyl-ACP + H+ + NADPH <-> 15-methyl-3-hydroxy-hexa-decanoyl-ACP + NADP+  (cytosol)
   Genes: 0000000.0.peg.1247 or 0000000.0.peg.2132 or 0000000.0.peg.2921 or 0000000.0.peg.698

18. 15-methyl-3-hydroxy-hexa-decanoyl-ACP hydro-lyase, EC 4.2.1.59
   15-methyl-3-hydroxy-hexa-decanoyl-ACP -> 15-methyl-trans-hexa-dec-2-enoyl-ACP + H2O  (cytosol)
   Genes: 0000000.0.peg.2129

19. 2-methylpropionyl-ACPmalonyl-[acyl-carrier-protein] C-acyltransferase (decarboxylating), EC 2.3.1.41
   2-methylpropionyl-ACP,isobutyryl-ACP + H+ + Malonyl-[acyl-carrier protein] -> 4-methyl-3-oxo-pentanoyl-ACP + acyl carrier protein + CO2  (cytosol)
   Genes: 0000000.0.peg.2131 and 0000000.0.peg.2318

20. 4-methyl-3-oxo-pentanoyl-ACPNADP+ oxidoreductase, EC 1.1.1.100
   4-methyl-3-oxo-pentanoyl-ACP + H+ + NADPH <-> 4-methyl-3-hydroxy-pentanoyl-ACP + NADP+  (cytosol)
   Genes: 0000000.0.peg.1247 or 0000000.0.peg.2132 or 0000000.0.peg.2921 or 0000000.0.peg.698

21. 4-methyl-3-hydroxy-pentanoyl-ACP hydro-lyase, EC 4.2.1.59
   4-methyl-3-hydroxy-pentanoyl-ACP -> 4-methyl-trans-pent-2-enoyl-ACP + H2O  (cytosol)
   Genes: 0000000.0.peg.2129

22. 3-methylbutanoyl-ACPmalonyl-[acyl-carrier-protein] C-acyltransferase (decarboxylating), EC 2.3.1.41
   3-methylbutanoyl-ACP,isovaleryl-ACP + H+ + Malonyl-[acyl-carrier protein] -> 5-methyl-3-oxo-hexanoyl-ACP + acyl carrier protein + CO2  (cytosol)
   Genes: 0000000.0.peg.2131 and 0000000.0.peg.2318

23. 5-methyl-3-oxo-hexanoyl-ACPNADP+ oxidoreductase, EC 1.1.1.100
   5-methyl-3-oxo-hexanoyl-ACP + H+ + NADPH <-> 5-methyl-3-hydroxy-hexanoyl-ACP + NADP+  (cytosol)
   Genes: 0000000.0.peg.1247 or 0000000.0.peg.2132 or 0000000.0.peg.2921 or 0000000.0.peg.698

24. 5-methyl-3-hydroxy-hexanoyl-ACP hydro-lyase, EC 4.2.1.59
   5-methyl-3-hydroxy-hexanoyl-ACP -> 5-methyl-trans-hex-2-enoyl-ACP + H2O  (cytosol)
   Genes: 0000000.0.peg.2129

25. 4-methyl-3-oxo-hexanoyl-ACPmalonyl-[acyl-carrier-protein] C-acyltransferase (decarboxylating), EC 2.3.1.41
   2-methylbutanoyl-ACP,2-methylbutyryl-ACP + H+ + Malonyl-[acyl-carrier protein] -> 4-methyl-3-oxo-hexanoyl-ACP + acyl carrier protein + CO2  (cytosol)
   Genes: 0000000.0.peg.2131 and 0000000.0.peg.2318

26. 4-methyl-3-oxo-hexanoyl-ACPNADP+ oxidoreductase, EC 1.1.1.100
   4-methyl-3-oxo-hexanoyl-ACP + H+ + NADPH <-> 4-methyl-3-hydroxy-hexanoyl-ACP + NADP+  (cytosol)
   Genes: 0000000.0.peg.1247 or 0000000.0.peg.2132 or 0000000.0.peg.2921 or 0000000.0.peg.698

27. 4-methyl-3-hydroxy-hexanoyl-ACP hydro-lyase, EC 4.2.1.59
   4-methyl-3-hydroxy-hexanoyl-ACP -> 4-methyl-trans-hex-2-enoyl-ACP + H2O  (cytosol)
   Genes: 0000000.0.peg.2129

28. 4-methyl-pentanoyl-ACPmalonyl-[acyl-carrier-protein] C-acyltransferase (decarboxylating), EC 2.3.1.41
   4-methyl-pentanoyl-ACP + H+ + Malonyl-[acyl-carrier protein] -> 6-methyl-3-oxo-heptanoyl-ACP + acyl carrier protein + CO2  (cytosol)
   Genes: 0000000.0.peg.2131 and 0000000.0.peg.2318

29. 6-methyl-3-oxo-heptanoyl-ACPNADP+ oxidoreductase, EC 1.1.1.100
   6-methyl-3-oxo-heptanoyl-ACP + H+ + NADPH <-> 6-methyl-3-hydroxy-heptanoyl-ACP + NADP+  (cytosol)
   Genes: 0000000.0.peg.1247 or 0000000.0.peg.2132 or 0000000.0.peg.2921 or 0000000.0.peg.698

30. 6-methyl-3-hydroxy-heptanoyl-ACP hydro-lyase, EC 4.2.1.59
   6-methyl-3-hydroxy-heptanoyl-ACP -> 6-methyl-trans-hept-2-enoyl-ACP + H2O  (cytosol)
   Genes: 0000000.0.peg.2129

31. 4-methyl-hexanoyl-ACPmalonyl-[acyl-carrier-protein] C-acyltransferase (decarboxylating), EC 2.3.1.41
   4-methyl-hexanoyl-ACP + H+ + Malonyl-[acyl-carrier protein] -> 6-methyl-3-oxo-octanoyl-ACP + acyl carrier protein + CO2  (cytosol)
   Genes: 0000000.0.peg.2131 and 0000000.0.peg.2318

32. 6-methyl-3-oxo-octanoyl-ACPNADP+ oxidoreductase, EC 1.1.1.100
   6-methyl-3-oxo-octanoyl-ACP + H+ + NADPH <-> 6-methyl-3-hydroxy-octanoyl-ACP + NADP+  (cytosol)
   Genes: 0000000.0.peg.1247 or 0000000.0.peg.2132 or 0000000.0.peg.2921 or 0000000.0.peg.698

33. 6-methyl-3-hydroxy-octanoyl-ACP hydro-lyase, EC 4.2.1.59
   6-methyl-3-hydroxy-octanoyl-ACP -> 6-methyl-trans-oct-2-enoyl-ACP + H2O  (cytosol)
   Genes: 0000000.0.peg.2129

34. 5-methyl-hexanoyl-ACPmalonyl-[acyl-carrier-protein] C-acyltransferase (decarboxylating), EC 2.3.1.41
   5-methyl-hexanoyl-ACP + H+ + Malonyl-[acyl-carrier protein] -> 7-methyl-3-oxo-octanoyl-ACP + acyl carrier protein + CO2  (cytosol)
   Genes: 0000000.0.peg.2131 and 0000000.0.peg.2318

35. 7-methyl-3-oxo-octanoyl-ACPNADP+ oxidoreductase, EC 1.1.1.100
   7-methyl-3-oxo-octanoyl-ACP + H+ + NADPH <-> 7-methyl-3-hydroxy-octanoyl-ACP + NADP+  (cytosol)
   Genes: 0000000.0.peg.1247 or 0000000.0.peg.2132 or 0000000.0.peg.2921 or 0000000.0.peg.698

36. 7-methyl-3-hydroxy-octanoyl-ACP hydro-lyase, EC 4.2.1.59
   7-methyl-3-hydroxy-octanoyl-ACP -> 7-methyl-trans-oct-2-enoyl-ACP + H2O  (cytosol)
   Genes: 0000000.0.peg.2129

37. 6-methyl-heptanoyl-ACPmalonyl-[acyl-carrier-protein] C-acyltransferase (decarboxylating), EC 2.3.1.41
   6-methyl-heptanoyl-ACP + H+ + Malonyl-[acyl-carrier protein] -> 8-methyl-3-oxo-nonanoyl-ACP + acyl carrier protein + CO2  (cytosol)
   Genes: 0000000.0.peg.2131 and 0000000.0.peg.2318

38. 8-methyl-3-oxo-nonanoyl-ACPNADP+ oxidoreductase, EC 1.1.1.100
   8-methyl-3-oxo-nonanoyl-ACP + H+ + NADPH <-> 8-methyl-3-hydroxy-nonanoyl-ACP + NADP+  (cytosol)
   Genes: 0000000.0.peg.1247 or 0000000.0.peg.2132 or 0000000.0.peg.2921 or 0000000.0.peg.698

39. 8-methyl-3-hydroxy-nonanoyl-ACP hydro-lyase, EC 4.2.1.59
   8-methyl-3-hydroxy-nonanoyl-ACP -> 8-methyl-trans-non-2-enoyl-ACP + H2O  (cytosol)
   Genes: 0000000.0.peg.2129

40. 6-methyl-octanoyl-ACPmalonyl-[acyl-carrier-protein] C-acyltransferase (decarboxylating), EC 2.3.1.41
   6-methyl-octanoyl-ACP + H+ + Malonyl-[acyl-carrier protein] -> 8-methyl-3-oxo-decanoyl-ACP + acyl carrier protein + CO2  (cytosol)
   Genes: 0000000.0.peg.2131 and 0000000.0.peg.2318

41. 8-methyl-3-oxo-decanoyl-ACPNADP+ oxidoreductase, EC 1.1.1.100
   8-methyl-3-oxo-decanoyl-ACP + H+ + NADPH <-> 8-methyl-3-hydroxy-decanoyl-ACP + NADP+  (cytosol)
   Genes: 0000000.0.peg.1247 or 0000000.0.peg.2132 or 0000000.0.peg.2921 or 0000000.0.peg.698

42. 8-methyl-3-hydroxy-decanoyl-ACP hydro-lyase, EC 4.2.1.59
   8-methyl-3-hydroxy-decanoyl-ACP -> 8-methyl-trans-dec-2-enoyl-ACP + H2O  (cytosol)
   Genes: 0000000.0.peg.2129

43. 7-methyl-octanoyl-ACPmalonyl-[acyl-carrier-protein] C-acyltransferase (decarboxylating), EC 2.3.1.41
   7-methyl-octanoyl-ACP + H+ + Malonyl-[acyl-carrier protein] -> 9-methyl-3-oxo-decanoyl-ACP + acyl carrier protein + CO2  (cytosol)
   Genes: 0000000.0.peg.2131 and 0000000.0.peg.2318

44. 9-methyl-3-oxo-decanoyl-ACPNADP+ oxidoreductase, EC 1.1.1.100
   9-methyl-3-oxo-decanoyl-ACP + H+ + NADPH <-> 9-methyl-3-hydroxy-decanoyl-ACP + NADP+  (cytosol)
   Genes: 0000000.0.peg.1247 or 0000000.0.peg.2132 or 0000000.0.peg.2921 or 0000000.0.peg.698

45. 9-methyl-3-hydroxy-decanoyl-ACP hydro-lyase, EC 4.2.1.59
   9-methyl-3-hydroxy-decanoyl-ACP -> 9-methyl-trans-dec-2-enoyl-ACP + H2O  (cytosol)
   Genes: 0000000.0.peg.2129

46. 8-methyl-decanoyl-ACPmalonyl-[acyl-carrier-protein] C-acyltransferase (decarboxylating), EC 2.3.1.41
   8-methyl-decanoyl-ACP + H+ + Malonyl-[acyl-carrier protein] -> 10-methyl-3-oxo-dodecanoyl-ACP + acyl carrier protein + CO2  (cytosol)
   Genes: 0000000.0.peg.2131 and 0000000.0.peg.2318

47. 10-methyl-3-oxo-dodecanoyl-ACPNADP+ oxidoreductase, EC 1.1.1.100
   10-methyl-3-oxo-dodecanoyl-ACP + H+ + NADPH <-> 10-methyl-3-hydroxy-dodecanoyl-ACP + NADP+  (cytosol)
   Genes: 0000000.0.peg.1247 or 0000000.0.peg.2132 or 0000000.0.peg.2921 or 0000000.0.peg.698

48. 10-methyl-3-hydroxy-dodecanoyl-ACP hydro-lyase, EC 4.2.1.59
   10-methyl-3-hydroxy-dodecanoyl-ACP -> 10-methyl-trans-dodec-2-enoyl-ACP + H2O  (cytosol)
   Genes: 0000000.0.peg.2129

49. 8-methyl-nonanoyl-ACPmalonyl-[acyl-carrier-protein] C-acyltransferase (decarboxylating), EC 2.3.1.41
   8-methyl-nonanoyl-ACP + H+ + Malonyl-[acyl-carrier protein] -> 10-methyl-3-oxo-undecanoyl-ACP + acyl carrier protein + CO2  (cytosol)
   Genes: 0000000.0.peg.2131 and 0000000.0.peg.2318

50. 10-methyl-3-oxo-undecanoyl-ACPNADP+ oxidoreductase, EC 1.1.1.100
   10-methyl-3-oxo-undecanoyl-ACP + H+ + NADPH <-> 10-methyl-3-hydroxy-undecanoyl-ACP + NADP+  (cytosol)
   Genes: 0000000.0.peg.1247 or 0000000.0.peg.2132 or 0000000.0.peg.2921 or 0000000.0.peg.698

51. 10-methyl-3-hydroxy-undecanoyl-ACP hydro-lyase, EC 4.2.1.59
   10-methyl-3-hydroxy-undecanoyl-ACP -> 10-methyl-trans-undec-2-enoyl-ACP + H2O  (cytosol)
   Genes: 0000000.0.peg.2129

52. 9-methyl-decanoyl-ACPmalonyl-[acyl-carrier-protein] C-acyltransferase (decarboxylating), EC 2.3.1.41
   9-methyl-decanoyl-ACP + H+ + Malonyl-[acyl-carrier protein] -> 11-methyl-3-oxo-dodecanoyl-ACP + acyl carrier protein + CO2  (cytosol)
   Genes: 0000000.0.peg.2131 and 0000000.0.peg.2318

53. 11-methyl-3-oxo-dodecanoyl-ACPNADP+ oxidoreductase, EC 1.1.1.100
   11-methyl-3-oxo-dodecanoyl-ACP + H+ + NADPH <-> 11-methyl-3-hydroxy-dodecanoyl-ACP + NADP+  (cytosol)
   Genes: 0000000.0.peg.1247 or 0000000.0.peg.2132 or 0000000.0.peg.2921 or 0000000.0.peg.698

54. 11-methyl-3-hydroxy-dodecanoyl-ACP hydro-lyase, EC 4.2.1.59
   11-methyl-3-hydroxy-dodecanoyl-ACP -> 11-methyl-trans-dodec-2-enoyl-ACP + H2O  (cytosol)
   Genes: 0000000.0.peg.2129

55. 3-hydroxyacyl-CoA ((R)-3-hydroxybutanoyl-CoA), EC 4.2.1.55
   (R)-3-hydroxybutanoyl-CoA(4-) <-> crotonoyl-CoA(4-) + H2O  (cytosol)
   Genes: 0000000.0.peg.1377 or 0000000.0.peg.2937

56. 2-Methylprop-2-enoyl-CoA (2-Methylbut-2-enoyl-CoA), EC 4.2.1.17
   2-methylcrotonoyl-CoA(4-) + H2O <-> (2S,3S)-3-hydroxy-2-methylbutanoyl-CoA(4-)  (cytosol)
   Genes: 0000000.0.peg.202

57. 3-hydroxy-palmetoyl-ACP synthesis, EC 2.3.1.41
   2 H+ + Malonyl-[acyl-carrier protein] + Myristoyl-ACP (n-C14:0ACP) + NADPH -> R-3-hydroxypalmitoyl-[acyl-carrier protein] + acyl carrier protein + CO2 + NADP+  (cytosol)

Genes: 0000000.0.peg.2129, 0000000.0.peg.1247, 0000000.0.peg.2132, 0000000.0.peg.2921, 0000000.0.peg.698, 0000000.0.peg.2131, 0000000.0.peg.2318, 0000000.0.peg.1377, 0000000.0.peg.2937, 0000000.0.peg.202

Subsystem: Fatty acid synthesis